One subsystem of AGORA 1.03 Geobacillus vulcani PSS1, a genome-scale metabolic model of Geobacillus vulcani PSS1: 4 reactions and 4 genes.

reaction | equation | compartment | EC | gene rule | PMID
nitric oxide dioxygenase | NADH + 2 Nitric oxide + 2 O2 → H+ + NAD+ + 2 Nitrate | cytosol | 1.14.12.17 | g.241237.CDS.1083 or g.241237.CDS.1977 | -
Nitrate reductase (Ubiquinol-8) | 2 H+ [cytosol] + Nitrate [cytosol] + Ubiquinol-8 [cytosol] → H2O [cytosol] + 2 H+ [extracellular space] + Nitrite [cytosol] + Ubiquinone-8 [cytosol] | several | - | g.241237.CDS.2571 | -
Nitrate reductase (Menaquinol-8) | 2 H+ [cytosol] + Menaquinol 8 [cytosol] + Nitrate [cytosol] → H2O [cytosol] + 2 H+ [extracellular space] + Menaquinone 8 [cytosol] + Nitrite [cytosol] | several | - | g.241237.CDS.2786 or g.241237.CDS.2571 | -
nitric oxide dioxygenase | NADPH + 2 Nitric oxide + 2 O2 → H+ + NADP+ + 2 Nitrate | cytosol | 1.14.12.17 | g.241237.CDS.1083 or g.241237.CDS.1977 | -

Subsystem: Nitrogen metabolism